S76_minglc_871_04-11-2021 (andreas-wagner-uzh/community-assembly-2022): genome-scale metabolic model of an organism or community that the file does not name
File S76_minglc_871_04-11-2021.xml in the GitHub repository andreas-wagner-uzh/community-assembly-2022.

The model has 2163 reactions, 5616 metabolites and 0 genes. Metabolites by compartment: cytosol 4836, periplasm 447, extracellular space 333.
The model file names no subsystems; reactions are grouped by the subsystem or pathway that their identifiers have in BiGG, VMH, KEGG or MetaCyc, so a group may be only a fragment of its pathway.

Subsystems (reactions, genes):
- Transport: 775, 0
- Reactions with no subsystem: 751, 0
- Exchange and demand reactions: 315, 0
- Arginine and proline metabolism: 17, 0
- Phenylalanine metabolism: 13, 0
- Purine metabolism: 10, 0
- Benzoate degradation: 9, 0
- Glyoxylate and dicarboxylate metabolism: 9, 0
- Tyrosine metabolism: 9, 0
- Caffeine metabolism: 8, 0
- Pentose and glucuronate interconversions: 8, 0
- Cysteine and methionine metabolism: 8, 0
- Pyrimidine metabolism: 8, 0
- Lysine degradation: 7, 0
- Nicotinate and nicotinamide metabolism: 7, 0
- Alanine, aspartate and glutamate metabolism: 6, 0
- Riboflavin metabolism: 6, 0
- Pyruvate metabolism: 6, 0
- Folate biosynthesis: 6, 0
- Propanoate metabolism: 6, 0
- Tryptophan metabolism: 6, 0
- Pentose phosphate pathway: 6, 0
- Glycine, serine and threonine metabolism: 6, 0
- Histidine metabolism: 6, 0
- Phenylalanine, tyrosine and tryptophan biosynthesis: 5, 0
- Glycolysis / Gluconeogenesis: 5, 0
- Pantothenate and CoA biosynthesis: 5, 0
- Aminobenzoate degradation: 4, 0
- Tropane, piperidine and pyridine alkaloid biosynthesis: 4, 0
- Fructose and mannose metabolism: 4, 0
- Primary bile acid biosynthesis: 4, 0
- Vitamin B6 metabolism: 4, 0
- Flavonoid biosynthesis: 4, 0
- Xylene degradation: 4, 0
- Amino sugar and nucleotide sugar metabolism: 4, 0
- Ascorbate and aldarate metabolism: 4, 0
- Toluene degradation: 4, 0
- Sulfur metabolism: 4, 0
- beta-Alanine metabolism: 3, 0
- Cyanoamino acid metabolism: 3, 0
- Ubiquinone and other terpenoid-quinone biosynthesis: 3, 0
- Lysine biosynthesis: 3, 0
- Phenylpropanoid biosynthesis: 3, 0
- Chlorocyclohexane and chlorobenzene degradation: 3, 0
- Starch and sucrose metabolism: 3, 0
- Butanoate metabolism: 3, 0
- Taurine and hypotaurine metabolism: 2, 0
- D-Arginine and D-ornithine metabolism: 2, 0
- Glycerophospholipid metabolism: 2, 0
- Fatty acid elongation: 2, 0
- One carbon pool by folate: 2, 0
- Thiamine metabolism: 2, 0
- adenosylcobalamin biosynthesis II (aerobic): 2, 0
- Steroid hormone biosynthesis: 2, 0
- Carotenoid biosynthesis: 2, 0
- Streptomycin biosynthesis: 2, 0
- Biosynthesis of unsaturated fatty acids: 2, 0
- propene degradation: 2, 0
- C5-Branched dibasic acid metabolism: 2, 0
- Terpenoid backbone biosynthesis: 2, 0
- Galactose metabolism: 2, 0
- Valine, leucine and isoleucine biosynthesis: 2, 0
- Retinol metabolism: 2, 0
- Synthesis and degradation of ketone bodies: 2, 0
- Polyketide sugar unit biosynthesis: 2, 0
- Chloroalkane and chloroalkene degradation: 1, 0
- catechol degradation to beta-ketoadipate: 1, 0
- superpathway of hexitol degradation (bacteria): 1, 0
- acetyl-CoA fermentation to butanoate II: 1, 0
- oxalate biosynthesis: 1, 0
- L-leucine degradation III: 1, 0
- Fatty Acid Degradation: 1, 0
- Porphyrin and chlorophyll metabolism: 1, 0
- Valine, leucine and isoleucine degradation: 1, 0
- D-Glutamine and D-glutamate metabolism: 1, 0
- Dioxin degradation: 1, 0
- Phosphonate and phosphinate metabolism: 1, 0
- ophiobolin F biosynthesis: 1, 0
- superpathway of pentose and pentitol degradation: 1, 0
- Spodoptera littoralis pheromone biosynthesis: 1, 0
- Penicillin and cephalosporin biosynthesis: 1, 0
- Nitrogen metabolism: 1, 0
- pyruvate fermentation to ethanol II: 1, 0
- L-lysine degradation IX: 1, 0
- hydrogen oxidation II (aerobic, NAD): 1, 0
- L-tryptophan degradation VIII (to tryptophol): 1, 0
- Carbon fixation pathways in prokaryotes: 1, 0
- S-methyl-5-thio-alpha-D-ribose 1-phosphate degradation II: 1, 0
- S-methyl-L-methionine cycle: 1, 0
- D-arabinose degradation II: 1, 0
- Caprolactam degradation: 1, 0
- Glycerolipid metabolism: 1, 0
- glycine betaine biosynthesis IV (from glycine): 1, 0
- Butirosin and neomycin biosynthesis: 1, 0
- 2'-deoxymugineic acid phytosiderophore biosynthesis: 1, 0
- Atrazine degradation: 1, 0
- erythro-tetrahydrobiopterin biosynthesis I: 1, 0
- N-methyl-Δ1-pyrrolinium cation biosynthesis: 1, 0
- Methane metabolism: 1, 0

Biomass reaction ECOLI_1_Biomass: H2O [cytosol] + ATP [cytosol] + NAD [cytosol] + NADP [cytosol] + CoA [cytosol] + FAD [cytosol] + Pyridoxal phosphate [cytosol] + S-Adenosyl-L-methionine [cytosol] + Fe2+ [cytosol] + L-Glutamate [cytosol] + Heme [cytosol] + Manganese [cytosol] + Glycine [cytosol] + Zn2+ [cytosol] + L-Alanine [cytosol] + GTP [cytosol] + L-Lysine [cytosol] + L-Aspartate [cytosol] + Sulfate [cytosol] + L-Arginine [cytosol] + CTP [cytosol] + L-Glutamine [cytosol] + L-Serine [cytosol] + TPP [cytosol] + L-Methionine [cytosol] + UTP [cytosol] + Ca2+ [cytosol] + L-Tryptophan [cytosol] + L-Phenylalanine [cytosol] + L-Tyrosine [cytosol] + L-Cysteine [cytosol] + Tetrahydrofolate [cytosol] + C00115 [cytosol] + L-Leucine [cytosol] + dATP [cytosol] + L-Histidine [cytosol] + 5-10-Methylenetetrahydrofolate [cytosol] + L-Proline [cytosol] + L-Asparagine [cytosol] + Co2+ [cytosol] + L-Valine [cytosol] + L-Threonine [cytosol] + 10-Formyltetrahydrofolate [cytosol] + K+ [cytosol] + Riboflavin [cytosol] + dGTP [cytosol] + Mg [cytosol] + L-Isoleucine [cytosol] + dCTP [cytosol] + TTP [cytosol] + Siroheme [cytosol] + NH3 [cytosol] + C03543 [cytosol] + 2-Octaprenyl-6-hydroxyphenol [cytosol] + kdo2-lipid iva [extracellular space] + Molybdate [cytosol] + cu2 [cytosol] + fe3 [cytosol] + murein5px4p [periplasm] + Phosphatidylethanolamine (dihexadecanoyl, n-C16:0) [cytosol] + pe160 [periplasm] + Phosphatidylethanolamine (dihexadec-9enoyl, n-C16:1) [cytosol] + pe161 [periplasm] => ADP [cytosol] + Phosphate [cytosol] + PPi [cytosol] + H+ [cytosol]

Biomass reaction E. coli biomass objective function (iJO1366) - WT - with 53.95 GAM estimate: 0.000223 2-Demethylmenaquinol 8 [cytosol] + 2.5e-05 [2Fe-2S] iron-sulfur cluster [cytosol] + 0.000248 [4Fe-4S] iron-sulfur cluster [cytosol] + 48.7529 H2O [cytosol] + 54.12 ATP [cytosol] + 0.001787 NAD [cytosol] + 4.5e-05 NADH [cytosol] + 0.000335 NADPH [cytosol] + 0.000112 NADP [cytosol] + 0.000168 CoA [cytosol] + 0.000223 FAD [cytosol] + 0.000223 Pyridoxal phosphate [cytosol] + 0.000223 S-Adenosyl-L-methionine [cytosol] + 0.006388 Fe2+ [cytosol] + 0.000279 Acetyl-CoA [cytosol] + 0.255712 L-Glutamate [cytosol] + 0.000223 Heme [cytosol] + 0.000658 Manganese [cytosol] + 0.595297 Glycine [cytosol] + 0.000324 Zn2+ [cytosol] + 0.499149 L-Alanine [cytosol] + 0.209121 GTP [cytosol] + 0.333448 L-Lysine [cytosol] + 0.234232 L-Aspartate [cytosol] + 0.000223 GSH [cytosol] + 0.004126 Sulfate [cytosol] + 0.28742 L-Arginine [cytosol] + 0.129799 CTP [cytosol] + 0.255712 L-Glutamine [cytosol] + 0.209684 L-Serine [cytosol] + 0.000223 TPP [cytosol] + 0.149336 L-Methionine [cytosol] + 0.140101 UTP [cytosol] + 0.004952 Ca2+ [cytosol] + 0.055234 L-Tryptophan [cytosol] + 0.180021 L-Phenylalanine [cytosol] + 0.133993 L-Tyrosine [cytosol] + 3.1e-05 Malonyl-CoA [cytosol] + 9.8e-05 Succinyl-CoA [cytosol] + 0.088988 L-Cysteine [cytosol] + 0.000223 Tetrahydrofolate [cytosol] + 2e-06 btn [cytosol] + 0.437778 L-Leucine [cytosol] + 0.024805 dATP [cytosol] + 0.03327 Putrescine [cytosol] + 0.092056 L-Histidine [cytosol] + 0.000223 5-10-Methylenetetrahydrofolate [cytosol] + 0.214798 L-Proline [cytosol] + 0.234232 L-Asparagine [cytosol] + 2.4e-05 Co2+ [cytosol] + 0.154187 glycogen [cytosol] + 0.411184 L-Valine [cytosol] + 0.246506 L-Threonine [cytosol] + 0.000223 adocbl [cytosol] + 0.000223 10-Formyltetrahydrofolate [cytosol] + 0.18569 K+ [cytosol] + 0.000223 chor [cytosol] + 0.000223 Riboflavin [cytosol] + 0.025612 dGTP [cytosol] + 0.000307 ni2 [cytosol] + 0.008253 Mg [cytosol] + 0.006744 Spermidine [cytosol] + 0.000223 QH2 [cytosol] + 0.282306 L-Isoleucine [cytosol] + 0.000223 5mthf [cytosol] + 0.025612 dCTP [cytosol] + 0.024805 TTP [cytosol] + 0.004952 cl [cytosol] + 0.000223 Siroheme [cytosol] + 0.012379 NH3 [cytosol] + 5.5e-05 udcpdp [cytosol] + 0.000223 Menaquinol [cytosol] + 7e-06 Molybdate [cytosol] + 0.000116 Bis-molybdopterin guanine dinucleotide [cytosol] + 0.002944 clpn160 [periplasm] + 0.00229 clpn161 [periplasm] + 0.00118 clpn181 [periplasm] + 0.008151 colipa [extracellular space] + 0.000674 cu2 [cytosol] + 0.000223 Enterochelin [cytosol] + 0.007428 fe3 [cytosol] + 0.000223 Heme O C49H56FeN4O5 [cytosol] + 3e-06 Lipoate (protein bound) [cytosol] + 7e-06 Molybdopterin cytosine dinucleotide [cytosol] + 7e-06 Molybdopterin guanine dinucleotide [cytosol] + 0.001345 murein3p3p [periplasm] + 0.000605 murein3px4p [periplasm] + 0.005381 murein4p4p [periplasm] + 0.005448 murein4px4p [periplasm] + 0.000673 murein4px4px4p [periplasm] + 0.012366 Phosphatidylethanolamine (dihexadecanoyl, n-C16:0) [cytosol] + 0.031798 pe160 [periplasm] + 0.009618 Phosphatidylethanolamine (dihexadec-9enoyl, n-C16:1) [cytosol] + 0.024732 pe161 [periplasm] + 0.004957 Phosphatidylethanolamine (dioctadec-11-enoyl, n-C18:1) [cytosol] + 0.012747 pe181 [periplasm] + 0.005707 Phosphatidylglycerol (dihexadecanoyl, n-C16:0) [cytosol] + 0.004892 pg160 [periplasm] + 0.004439 Phosphatidylglycerol (dihexadec-9-enoyl, n-C16:1) [cytosol] + 0.003805 pg161 [periplasm] + 0.002288 Phosphatidylglycerol (dioctadec-11-enoyl, n-C18:1) [cytosol] + 0.001961 pg181 [periplasm] => 53.95 ADP [cytosol] + 53.9459 Phosphate [cytosol] + 0.749831 PPi [cytosol] + 53.95 H+ [cytosol]